ecModel (SysBioChalmers/EnzymeConstrained_humanModels): Cysteine and methionine metabolism
Organism: Homo sapiens
45 reactions and 42 genes.
The model file names no subsystems; reactions are grouped by the subsystem or pathway that their identifiers have in BiGG, VMH, KEGG or MetaCyc, so a group may be only a fragment of its pathway.

1. HMR_8062
   dehydroalanine + H+ + NADPH + PAPS => L-cysteate + NADP+ + PAP  (cytosol)
   Genes: MPST or TST

2. (reversible) (arm)
   AKG + L-cysteate => pmet_HMR_8066_REV  (cytosol)
   Genes: GOT1 or GOT2

3. (arm)
   H2O + SAH => pmet_HMR_3877  (cytosol)
   Genes: AHCY or AHCYL2 or AHCYL1

4. (No1)
   homocysteine [cytosol] + serine [cytosol] + 8.16993e-06 prot_P35520 [extracellular] => H2O [cytosol] + L-cystathionine [cytosol]
   Genes: CBS

5. (No1)
   H2O [cytosol] + L-cystathionine [cytosol] + 3.7037e-05 prot_P32929 [extracellular] => 2-oxobutyrate [cytosol] + cysteine [cytosol] + NH3 [cytosol]
   Genes: CTH

6. (arm)
   AKG + cysteine => pmet_HMR_3912  (cytosol)
   Genes: GOT1 or GOT2

7. (No1)
   cysteine [cytosol] + H2O [cytosol] + 3.7037e-05 prot_P32929 [extracellular] => H2S [cytosol] + NH3 [cytosol] + pyruvate [cytosol]
   Genes: CTH

8. (No1)
   H2S [cytosol] + serine [cytosol] + 7.12251e-06 prot_P35520 [extracellular] => cysteine [cytosol] + H2O [cytosol]
   Genes: CBS

9. (reversible) (arm)
   2 cysteine + NADP+ => pmet_HMR_3995_REV  (cytosol)
   Genes: ATG9B or TXNRD2 or TXNRD3 or TXNRD1

10. (No1)
   5-methyl-THF [cytosol] + homocysteine [cytosol] + 4.11726e-05 prot_Q99707 [extracellular] => methionine [cytosol] + THF [cytosol]
   Genes: MTR

11. (arm)
   ATP + H2O + methionine => pmet_HMR_3875  (cytosol)
   Genes: MAT2B or MAT1A or MAT2A

12. (No1)
   H2O [cytosol] + methionine [cytosol] + O2 [cytosol] + 1.06838e-05 prot_Q96RQ9 [extracellular] => 4-methylthio-2-oxobutanoic acid [cytosol] + H2O2 [cytosol] + NH3 [cytosol]
   Genes: IL4I1

13. (No1)
   4-methylthio-2-oxobutanoic acid [cytosol] + glutamate [cytosol] + 3.34672e-06 prot_P17735 [extracellular] => AKG [cytosol] + methionine [cytosol]
   Genes: TAT

14. (reversible) (No1)
   acetate [cytosol] + methionine [cytosol] + 1.56937e-06 prot_Q03154 [extracellular] => H2O [cytosol] + N-acetylmethionine [cytosol]
   Genes: ACY1

15. (No1)
   H2O [cytosol] + N-acetylmethionine [cytosol] + 0.000120773 prot_Q03154 [extracellular] => acetate [cytosol] + methionine [cytosol]
   Genes: ACY1

16. (arm)
   H2O + homocysteine-thiolactone => pmet_HMR_3920  (cytosol)
   Genes: PON1 or PON3 or PON2

17. (arm)
   mercaptopyruvate + sulfite => pmet_HMR_3928  (cytosol)
   Genes: MPST or TST

18. (arm)
   cystine + H+ + NADPH => pmet_HMR_3995  (cytosol)
   Genes: ATG9B or TXNRD2 or TXNRD3 or TXNRD1

19. (arm)
   DNA + SAM => pmet_HMR_4072  (cytosol)
   Genes: DNMT3B or TRDMT1 or DNMT3A or DNMT1 or DNMT3L

20. (No1)
   H2O [mitochondria] + O2 [mitochondria] + sulfite [mitochondria] + 9.88533e-06 prot_P51687 [extracellular] => H2O2 [mitochondria] + sulfate [mitochondria]
   Genes: SUOX

21. (No1)
   methylthioribose-1p [cytosol] + 8.34168e-08 prot_Q9BV20 [extracellular] => S-methyl-5-thio-D-ribulose-1-phosphate [cytosol]
   Genes: MRI1

22. (No1)
   S-methyl-5-thio-D-ribulose-1-phosphate [cytosol] + 1.6835e-05 prot_Q96GX9 [extracellular] => 2,3-diketo-5-methylthiopentyl-1-phosphate [cytosol] + H2O [cytosol]
   Genes: APIP

23. (No1)
   2,3-diketo-5-methylthiopentyl-1-phosphate [cytosol] + H2O [cytosol] + 2.80442e-05 prot_Q9UHY7 [extracellular] => 1,2-dihydroxy-5-(methylthio)pent-1-en-3-one [cytosol] + Pi [cytosol]
   Genes: ENOPH1

24. (No1)
   1,2-dihydroxy-5-(methylthio)pent-1-en-3-one [cytosol] + O2 [cytosol] + 2.35405e-05 prot_Q9BV57 [extracellular] => 3-(methylthio)propionic acid [cytosol] + CO [cytosol] + formate [cytosol]
   Genes: ADI1

25. (No1)
   1,2-dihydroxy-5-(methylthio)pent-1-en-3-one [cytosol] + O2 [cytosol] + 2.35405e-05 prot_Q9BV57 [extracellular] => 4-methylthio-2-oxobutanoic acid [cytosol] + formate [cytosol]
   Genes: ADI1

26. (arm)
   mercaptopyruvate + sulfite => pmet_HMR_6515  (cytosol)
   Genes: MPST or TST

27. (arm)
   hydrogen-cyanide + mercaptopyruvate => pmet_HMR_6518  (cytosol)
   Genes: MPST or TST

28. (arm)
   3-mercaptolactate + NAD+ => pmet_HMR_6519  (cytosol)
   Genes: LDHB or UEVLD or LDHC or LDHAL6A or LDHAL6B

29. (arm)
   hydrogen-cyanide + thiosulfate => pmet_HMR_6520  (mitochondria)
   Genes: MPST or TST

30. (arm)
   3-sulfopyruvate + glutamate => pmet_HMR_8066  (cytosol)
   Genes: GOT1 or GOT2

31. (arm)
   (S)-3-sulfolactate + NAD+ => pmet_HMR_8068  (cytosol)
   Genes: MDH1 or MDH1B

32. (arm)
   DNA + SAM => pmet_HMR_8641  (nucleus)
   Genes: DNMT3B or TRDMT1 or DNMT3A or DNMT1 or DNMT3L

33. (reversible) (arm)
   glutamate + mercaptopyruvate => pmet_HMR_3912_REV  (cytosol)
   Genes: GOT1 or GOT2

34. (reversible) (arm)
   homocysteine => pmet_HMR_3920_REV  (cytosol)
   Genes: PON1 or PON3 or PON2

35. (reversible) (arm)
   H+ + mercaptopyruvate + NADH => pmet_HMR_6519_REV  (cytosol)
   Genes: LDHB or UEVLD or LDHC or LDHAL6A or LDHAL6B

36. (reversible) (arm)
   sulfite + thiocyanate => pmet_HMR_6520_REV  (mitochondria)
   Genes: MPST or TST

37. (reversible) (arm)
   3-sulfopyruvate + H+ + NADH => pmet_HMR_8068_REV  (cytosol)
   Genes: MDH1 or MDH1B

38. (No1)
   CoA [mitochondria] + N-acetylmethionine [mitochondria] + 7.21173e-05 prot_Q8N159 [extracellular] => acetyl-CoA [mitochondria] + methionine [mitochondria]
   Genes: NAGS

39. (reversible) (No1)
   acetyl-CoA [mitochondria] + methionine [mitochondria] + 7.21173e-05 prot_Q8N159 [extracellular] => CoA [mitochondria] + N-acetylmethionine [mitochondria]
   Genes: NAGS

40. (reversible) (No1)
   acetyl-CoA [mitochondria] + cysteine [mitochondria] + 7.21173e-05 prot_Q8N159 [extracellular] => CoA [mitochondria] + N-acetyl-L-cysteine [mitochondria]
   Genes: NAGS

41. (No1)
   CoA [mitochondria] + N-acetyl-L-cysteine [mitochondria] + 7.21173e-05 prot_Q8N159 [extracellular] => acetyl-CoA [mitochondria] + cysteine [mitochondria]
   Genes: NAGS

42. (No1)
   3-sulfopyruvate [mitochondria] + glutamate [mitochondria] + 6.31313e-07 prot_P00505 [extracellular] => AKG [mitochondria] + L-cysteate [mitochondria]
   Genes: GOT2

43. (reversible) (No1)
   AKG [mitochondria] + L-cysteate [mitochondria] + 6.31313e-07 prot_P00505 [extracellular] => 3-sulfopyruvate [mitochondria] + glutamate [mitochondria]
   Genes: GOT2

44. (reversible) (No1)
   3-sulfopyruvate [mitochondria] + H+ [mitochondria] + NADH [mitochondria] + 3.5251e-08 prot_P40926 [extracellular] => (S)-3-sulfolactate [mitochondria] + NAD+ [mitochondria]
   Genes: MDH2

45. (No1)
   (S)-3-sulfolactate [mitochondria] + NAD+ [mitochondria] + 1.85185e-06 prot_P40926 [extracellular] => 3-sulfopyruvate [mitochondria] + H+ [mitochondria] + NADH [mitochondria]
   Genes: MDH2